Terpenoid backbone biosynthesis - Helicobacter pylori G27
KEGG pathway hpg00900
Organism: Helicobacter pylori G27 (Prokaryotes > Bacteria > Campylobacterota > Helicobacter)
Derived from the reference map by orthology, which does not show that the pathway is active here.
Class: Metabolism > Metabolism of terpenoids and polyketides

Terpenoids, also known as isoprenoids, are a large class of natural products consisting of isoprene (C5) units. There are two biosynthetic pathways, the mevalonate pathway and the non-mevalonate pathway or the MEP/DOXP pathway, for the terpenoid building blocks: isopentenyl diphosphate (IPP) and dimethylallyl diphosphate (DMAPP). The action of prenyltransferases then generates higher-order building blocks: geranyl diphosphate (GPP), farsenyl diphosphate (FPP), and geranylgeranyl diphosphate (GGPP), which are the precursors of monoterpenoids (C10), sesquiterpenoids (C15), and diterpenoids (C20), respectively. Condensation of these building blocks gives rise to the precursors of sterols (C30) and carotenoids (C40). The MEP/DOXP pathway is absent in higher animals and fungi, but in green plants the MEP/DOXP and mevalonate pathways co-exist in separate cellular compartments. The MEP/DOXP pathway, operating in the plastids, is responsible for the formation of essential oil monoterpenes and linalyl acetate, some sesquiterpenes, diterpenes, and carotenoids and phytol. The mevalonate pathway, operating in the cytosol, gives rise to triterpenes, sterols, and most sesquiterpenes.

C5 isoprenoid biosynthesis, non-mevalonate pathway (module M00096, partly present)
(1) D-Glyceraldehyde 3-phosphate + Pyruvate <=> 1-Deoxy-D-xylulose 5-phosphate. Pyruvate + D-Glyceraldehyde 3-phosphate <=> 1-Deoxy-D-xylulose 5-phosphate + CO2 (R05636, EC 2.2.1.7). Catalysed by 1-deoxy-D-xylulose-5-phosphate synthase: HPG27_331.
(2) 1-Deoxy-D-xylulose 5-phosphate => 2-C-Methyl-D-erythritol 4-phosphate. 2-C-Methyl-D-erythritol 4-phosphate + NADP+ <=> 1-Deoxy-D-xylulose 5-phosphate + NADPH + H+ (R05688, EC 1.1.1.267). Catalysed by 1-deoxy-D-xylulose-5-phosphate reductoisomerase: HPG27_198.
(3) 2-C-Methyl-D-erythritol 4-phosphate => 4-(Cytidine 5'-diphospho)-2-C-methyl-D-erythritol. 2-C-Methyl-D-erythritol 4-phosphate + CTP <=> 4-(Cytidine 5'-diphospho)-2-C-methyl-D-erythritol + Diphosphate (R05633, EC 2.7.7.60). Catalysed by 2-C-methyl-D-erythritol 4-phosphate cytidylyltransferase / 2-C-methyl-D-erythritol 2,4-cyclodiphosphate synthase: HPG27_409.
(4) 4-(Cytidine 5'-diphospho)-2-C-methyl-D-erythritol => 2-Phospho-4-(cytidine 5'-diphospho)-2-C-methyl-D-erythritol. 4-(Cytidine 5'-diphospho)-2-C-methyl-D-erythritol + ATP <=> 2-Phospho-4-(cytidine 5'-diphospho)-2-C-methyl-D-erythritol + ADP (R05634, EC 2.7.1.148). Catalysed by 4-diphosphocytidyl-2-C-methyl-D-erythritol kinase: HPG27_1365.
(5) 2-Phospho-4-(cytidine 5'-diphospho)-2-C-methyl-D-erythritol => 2-C-Methyl-D-erythritol 2,4-cyclodiphosphate. 2-Phospho-4-(cytidine 5'-diphospho)-2-C-methyl-D-erythritol <=> 2-C-Methyl-D-erythritol 2,4-cyclodiphosphate + CMP (R05637, EC 4.6.1.12). Catalysed by 2-C-methyl-D-erythritol 4-phosphate cytidylyltransferase / 2-C-methyl-D-erythritol 2,4-cyclodiphosphate synthase: HPG27_409.
(6) 2-C-Methyl-D-erythritol 2,4-cyclodiphosphate => 1-Hydroxy-2-methyl-2-butenyl 4-diphosphate. 2-C-Methyl-D-erythritol 2,4-cyclodiphosphate + 2 Reduced ferredoxin <=> 1-Hydroxy-2-methyl-2-butenyl 4-diphosphate + H2O + 2 Oxidized ferredoxin (R08689, EC 1.17.7.1). Catalysed by (E)-4-hydroxy-3-methylbut-2-enyl-diphosphate synthase: HPG27_586. Alternatively: 1-Hydroxy-2-methyl-2-butenyl 4-diphosphate + H2O + Oxidized flavodoxin <=> 2-C-Methyl-D-erythritol 2,4-cyclodiphosphate + Reduced flavodoxin (R10859, EC 1.17.7.3). Catalysed by (E)-4-hydroxy-3-methylbut-2-enyl-diphosphate synthase: HPG27_586.
(7) 1-Hydroxy-2-methyl-2-butenyl 4-diphosphate => Isopentenyl diphosphate. 1-Hydroxy-2-methyl-2-butenyl 4-diphosphate + 2 Reduced ferredoxin + 2 H+ <=> Isopentenyl diphosphate + 2 Oxidized ferredoxin + H2O (R05884, EC 1.17.7.4). Catalysed by 4-hydroxy-3-methylbut-2-en-1-yl diphosphate reductase: HPG27_997.
(8) Isopentenyl diphosphate <=> Dimethylallyl diphosphate. Reaction R01123. No gene is listed for this step.

C10-C20 isoprenoid biosynthesis, bacteria (module M00364, partly present)
(1) Dimethylallyl diphosphate + Isopentenyl diphosphate => Geranyl diphosphate. Dimethylallyl diphosphate + Isopentenyl diphosphate <=> Diphosphate + Geranyl diphosphate (R01658, EC 2.5.1.1). Catalysed by farnesyl diphosphate synthase: HPG27_878.
(2) Geranyl diphosphate + Isopentenyl diphosphate => trans,trans-Farnesyl diphosphate. Geranyl diphosphate + Isopentenyl diphosphate <=> Diphosphate + trans,trans-Farnesyl diphosphate (R02003, EC 2.5.1.10). Catalysed by farnesyl diphosphate synthase: HPG27_878.
(3) trans,trans-Farnesyl diphosphate + Isopentenyl diphosphate => Geranylgeranyl diphosphate. Reaction R02061. No gene is listed for this step.

Further reactions
  Acetyl-CoA <=> Acetoacetyl-CoA. 2 Acetyl-CoA <=> CoA + Acetoacetyl-CoA (R00238, EC 2.3.1.9). Catalysed by acetyl-CoA C-acetyltransferase: HPG27_646.
  trans-Anhydromevalonate 5-phosphate => Isopentenyl phosphate. trans-Anhydromevalonate 5-phosphate <=> Isopentenyl phosphate + CO2 (R12895, EC 4.1.1.126). Catalysed by flavin prenyltransferase: HPG27_1399.
  1-Hydroxy-2-methyl-2-butenyl 4-diphosphate => Dimethylallyl diphosphate. Dimethylallyl diphosphate + 2 Oxidized ferredoxin + H2O <=> 1-Hydroxy-2-methyl-2-butenyl 4-diphosphate + 2 Reduced ferredoxin + 2 H+ (R08210, EC 1.17.7.4). Catalysed by 4-hydroxy-3-methylbut-2-en-1-yl diphosphate reductase: HPG27_997.
  trans,trans-Farnesyl diphosphate => di-trans,poly-cis-Undecaprenyl diphosphate. trans,trans-Farnesyl diphosphate + 8 Isopentenyl diphosphate <=> di-trans,poly-cis-Undecaprenyl diphosphate + 8 Diphosphate (R06447, EC 2.5.1.31). Catalysed by undecaprenyl diphosphate synthase: HPG27_1165.
  trans,trans-Farnesyl diphosphate => all-trans-Octaprenyl diphosphate. trans,trans-Farnesyl diphosphate + 5 Isopentenyl diphosphate <=> all-trans-Octaprenyl diphosphate + 5 Diphosphate (R09248, EC 2.5.1.90). Catalysed by octaprenyl-diphosphate synthase: HPG27_220.
